Path2Models BMID000000142396: Glutathione metabolism
Organism: Mycobacterium tuberculosis UT205
14 reactions and 14 genes.
The model assigns no subsystems; reactions are grouped by the KEGG pathway of their KEGG reaction, so a group may be only a fragment of its pathway. Arrows are two-way because the pipeline did not curate directions.

reaction | equation | compartment | EC | gene rule | PMID
6-phospho-D-gluconate:NADP+ 2-oxidoreductase (decarboxylating) | CO(2) + D-ribulose 5-phosphate(2-) + NADPH <-> 6-phosphonatooxy-D-gluconate + NADP(+) | intracellular | 1.1.1.-, 1.1.1.44 | UDA_1122 or UDA_1844c | -
D-glucose-6-phosphate:NADP+ 1-oxidoreductase | H(+) + 6-O-phosphono-D-glucono-1,5-lactone + NADPH <-> NADP(+) + beta-D-glucose 6-phosphate(2-) | intracellular | 1.1.1.49 | UDA_1121 or UDA_1447c | -
Isocitrate:NADP+ oxidoreductase (decarboxylating) | CO(2) + 2-oxoglutarate + NADPH <-> NADP(+) + isocitrate(3-) | intracellular | 1.1.1.42 | UDA_0066c or UDA_3339c | -
glutathione:NADP+ oxidoreductase | H(+) + glutathione disulfide(2-) + NADPH <-> NADP(+) + 2 glutathione | intracellular | 1.6.4.2, 1.8.1.7 | UDA_2855 | -
glutathione gamma-glutamylaminopeptidase | H2O + glutathione <-> L-cysteinylglycine + L-glutamate | intracellular | 2.3.2.2, 3.4.11.4, 3.4.19.13 | UDA_0773c or UDA_2394 | -
L-cysteinylglycine dipeptidase | H2O + L-cysteinylglycine <-> glycine + L-cysteine zwitterion | intracellular | 3.4.11.1, 3.4.11.2, 3.4.11.23, 3.4.13.-, 3.4.13.18, 3.4.13.3 | UDA_2467 or UDA_2213 | -
L-glutamate:L-cysteine gamma-ligase (ADP-forming) | H(+) + L-gamma-glutamyl-L-cysteinate(1-) + ADP + phosphate <-> ATP + L-cysteine zwitterion + L-glutamate | intracellular | 6.3.2.2 | UDA_3704c | -
(5-Glutamyl)-peptide:amino-acid 5-glutamyltransferase | H2O + R-S-Glutathione <-> H(+) + R-S-Cysteinylglycine + L-glutamate | intracellular | 2.3.2.2 | UDA_0773c or UDA_2394 | -
R04951 | H2O + R-S-Cysteinylglycine <-> S-alkyl-L-cysteine + glycine | intracellular | 3.4.11.1, 3.4.11.2, 3.4.11.23, 3.4.13.- | UDA_2467 or UDA_2213 | -
5-oxo-L-proline amidohydrolase (ATP-hydrolysing) | 2 H2O + ATP + 5-oxo-L-prolinate <-> H(+) + ADP + L-glutamate + phosphate | intracellular | 3.5.2.9 | UDA_0266c | -
glutathione:L-amino-acid 5-glutamyltransferase | H(+) + an L-amino acid + glutathione <-> 5-L-glutamyl amino acid + L-cysteinylglycine | intracellular | 2.3.2.2 | UDA_0773c or UDA_2394 | -
S-adenosylmethioninamine:spermidine 3-aminopropyltransferase | H(+) + 5'-S-methyl-5'-thioadenosine + spermine(4+) <-> spermidine(3+) + S-adenosylmethioninaminium | intracellular | 2.5.1.16, 2.5.1.22 | UDA_2601 | -
S-adenosylmethioninamine:putrescine 3-aminopropyltransferase | H(+) + spermidine(3+) + 5'-S-methyl-5'-thioadenosine <-> putrescine + S-adenosylmethioninaminium | intracellular | 2.5.1.16 | UDA_2601 | -
S-adenosylmethioninamine:cadaverine 3-aminopropyltransferase | H(+) + 5'-S-methyl-5'-thioadenosine + aminopropylcadaverine <-> S-adenosylmethioninaminium + cadaverine | intracellular | 2.5.1.16 | UDA_2601 | -